R_gnavus (DriesClose/Validation-PaRMMoSaHN): starch degradation III
Organism: an organism or community that the file does not name
9 reactions and 7 genes.

1. D-Ribose 1,5-phosphomutase, EC 5.4.2.7, 2.7.5.6
   Ribose 1-phosphate <-> ribose-5-phosphate  (cytosol)
   Genes: BPNJPA_00425 or BPNJPA_02975

2. alpha-D-Hexose 1-phosphate 1,6-phosphomutase, EC 5.4.2.2, 2.7.5.1
   alpha-D-Hexose 1-phosphate <-> alpha-D-Hexose 6-phosphate  (cytosol)
   Genes: BPNJPA_02975

3. 1,4-alpha-D-Glucan:orthophosphate alpha-D-glucosyltransferase, EC 2.4.1.1
   Phosphate + Starch -> Glucose-1-phosphate + Amylose  (cytosol)
   Genes: BPNJPA_01015 or BPNJPA_03640

4. alpha-D-Glucose 1-phosphate 1,6-phosphomutase, EC 5.4.2.2, 2.7.5.1
   Glucose-1-phosphate <-> D-glucose-6-phosphate  (cytosol)
   Genes: BPNJPA_02975

5. glycogen phosphorylase, EC 2.4.1.1
   Phosphate + branching glycogen <-> Glucose-1-phosphate + glycogen(n-1)branch  (cytosol)
   Genes: BPNJPA_01015 or BPNJPA_03640

6. alpha-D-glucose 1,6-phosphomutase, EC 5.4.2.2, 2.7.5.1
   Glucose-1-phosphate <-> beta-D-Glucose 6-phosphate  (cytosol)
   Genes: BPNJPA_02975

7. Cyclomaltodextrin dextrin-hydrolase (decyclizing), EC 3.2.1.54, 3.2.1.12, 3.2.1.13
   H2O + Cyclomaltodextrin <-> Maltodextrin  (cytosol)
   Genes: BPNJPA_01005 or BPNJPA_02925 or BPNJPA_04510

8. D-Ribose 1,5-phosphomutase, EC 5.4.2.7, 2.7.5.6
   Ribose 1-phosphate <-> alpha-D-Ribose 5-phosphate  (cytosol)
   Genes: BPNJPA_00425 or BPNJPA_02975

9. R06185, EC 2.4.1.1
   Phosphate + Dextrin -> Glucose-1-phosphate + Amylose  (cytosol)
   Genes: BPNJPA_01015 or BPNJPA_03640